aerobic respiration III (alternative oxidase pathway) in an organism or community that the file does not name
Subsystem of 376_genome (pavan-kumar-s/community_modelling), a genome-scale metabolic model of an organism or community that the file does not name. It holds 19 reactions and 13 genes.

1. quinone reductase (rxn05747_c0), EC 7.1.1.2, 1.6.5.3
   H+ + NADH + Menaquinone 7 -> NAD + mql7  (cytosol)
   Genes: (NODE_11_6861_8081 or NODE_8_247835_246216) and NODE_2_279725_281491 and NODE_2_281529_283274 and (NODE_7_201085_202752 or NODE_7_202899_204320) and NODE_7_204490_205722 and NODE_7_196755_197843 and NODE_7_198353_199336

2. NADH:ubiquinone oxidoreductase (rxn06108_c0), EC 7.1.1.2, 1.6.5.3
   H+ + NADH + Q -> NAD + QH2  (cytosol)
   Genes: (NODE_11_6861_8081 or NODE_8_247835_246216) and NODE_2_279725_281491 and NODE_2_281529_283274 and (NODE_7_201085_202752 or NODE_7_202899_204320 or NODE_7_198419_199351) and NODE_7_204490_205722 and NODE_7_196824_198263

3. NADH dehydrogenase (ubiquinone-8 & 3 protons) (periplasm) (rxn08972_c0), EC 7.1.1.2, 1.6.5.3
   5 H+ [cytosol] + NADH [cytosol] + Ubiquinone-8 [cytosol] <-> NAD [cytosol] + 4 H+ [extracellular space] + Ubiquinol-8 [cytosol]
   Genes: (NODE_11_6861_8081 or NODE_8_247835_246216) and NODE_2_279725_281491 and NODE_2_281529_283274 and (NODE_7_201085_202752 or NODE_7_202899_204320) and NODE_7_204490_205722 and NODE_7_196755_197843 and NODE_7_198353_199336

4. dihydronicotinamide adenine dinucleotide-coenzyme Q reductase (rxn08975_c0), EC 7.1.1.2, 1.6.5.3
   H+ + NADH + Ubiquinone-8 -> NAD + Ubiquinol-8  (cytosol)
   Genes: (NODE_11_6861_8081 or NODE_8_247835_246216) and NODE_2_279725_281491 and NODE_2_281529_283274 and (NODE_7_201085_202752 or NODE_7_202899_204320) and NODE_7_204490_205722 and NODE_7_196755_197843 and NODE_7_198353_199336

5. Complex I dehydrogenase (rxn09523_c0), EC 7.1.1.2, 1.6.5.3
   H+ + NADH + Ubiquinone-6 -> NAD + Ubiquinol-6  (cytosol)
   Genes: (NODE_11_6861_8081 or NODE_8_247835_246216) and NODE_2_279725_281491 and NODE_2_281529_283274 and (NODE_7_201085_202752 or NODE_7_202899_204320) and NODE_7_204490_205722 and NODE_7_196755_197843 and NODE_7_198353_199336

6. NADH dehydrogenase (menaquinone-7 & 4 protons) (rxn13727_c0), EC 7.1.1.2, 1.6.5.3
   5 H+ [cytosol] + NADH [cytosol] + Menaquinone 7 [cytosol] -> NAD [cytosol] + 4 H+ [extracellular space] + mql7 [cytosol]
   Genes: (NODE_11_6861_8081 or NODE_8_247835_246216) and NODE_2_279725_281491 and NODE_2_281529_283274 and (NODE_7_201085_202752 or NODE_7_202899_204320) and NODE_7_204490_205722 and NODE_7_196755_197843 and NODE_7_198353_199336

7. NADH dehydrogenase (methylmenaquinone-7 & 4 protons) (rxn13729_c0), EC 7.1.1.2, 1.6.5.3
   5 H+ [cytosol] + NADH [cytosol] + methylmenaquinone 7 [cytosol] <-> NAD [cytosol] + 4 H+ [extracellular space] + methymenaquinol 7 [cytosol]
   Genes: (NODE_11_6861_8081 or NODE_8_247835_246216) and NODE_2_279725_281491 and NODE_2_281529_283274 and (NODE_7_201085_202752 or NODE_7_202899_204320) and NODE_7_204490_205722 and NODE_7_196755_197843 and NODE_7_198353_199336

8. fumarate reductase (rxn08527_c0), EC 1.3.5.1
   Fumarate + Menaquinol 8 -> Succinate + Menaquinone 8  (cytosol)
   Genes: NODE_1_200805_202775 or NODE_1_513020_511458

9. fumarate reductase complex (i.e. FRD, involved in anaerobic respiration, repressed in aerobic respiration) (rxn09272_c0), EC 1.3.5.1
   Succinate + Ubiquinone-8 -> Fumarate + Ubiquinol-8  (cytosol)
   Genes: NODE_1_200805_202775 or NODE_1_513020_511458

10. fumarate reductase (rxn08528_c0), EC 1.3.5.1
   Fumarate + 2-Demethylmenaquinol 8 -> Succinate + 2-Demethylmenaquinone 8  (cytosol)
   Genes: NODE_1_200805_202775 or NODE_1_513020_511458

11. Succinic dehydrogenase (rxn09417_c0), EC 1.3.5.1
   Succinate + Ubiquinone-6 -> Fumarate + Ubiquinol-6  (cytosol)
   Genes: NODE_1_200805_202775 or NODE_1_513020_511458

12. succinate dehydrogenase (menaquinol 7:0 proton) (rxn13706_c0), EC 1.3.5.1
   Fumarate [cytosol] + mql7 [extracellular space] <-> Succinate [cytosol] + Menaquinone 7 [extracellular space]
   Genes: NODE_1_200805_202775 or NODE_1_513020_511458

13. succinate dehydrogenase (methylmenaquinol 7: 0proton) (rxn13707_c0), EC 1.3.5.1
   Fumarate [cytosol] + methymenaquinol 7 [extracellular space] -> Succinate [cytosol] + methylmenaquinone 7 [extracellular space]
   Genes: NODE_1_200805_202775 or NODE_1_513020_511458

14. quinone reductase (rxn08976_c0), EC 7.1.1.2, 1.6.5.3
   H+ + NADH + 2-Demethylmenaquinone 8 -> NAD + 2-Demethylmenaquinol 8  (cytosol)
   Genes: (NODE_11_6861_8081 or NODE_8_247835_246216) and NODE_2_279725_281491 and NODE_2_281529_283274 and (NODE_7_201085_202752 or NODE_7_202899_204320) and NODE_7_204490_205722 and NODE_7_196755_197843 and NODE_7_198353_199336

15. NADH dehydrogenase (demethylmenaquinone-8 & 3 protons) (periplasm) (rxn08974_c0), EC 7.1.1.2, 1.6.5.3
   NAD [cytosol] + 3 H+ [extracellular space] + 2-Demethylmenaquinol 8 [cytosol] -> 4 H+ [cytosol] + NADH [cytosol] + 2-Demethylmenaquinone 8 [cytosol]
   Genes: (NODE_11_6861_8081 or NODE_8_247835_246216) and NODE_2_279725_281491 and NODE_2_281529_283274 and (NODE_7_201085_202752 or NODE_7_202899_204320) and NODE_7_204490_205722 and NODE_7_196755_197843 and NODE_7_198353_199336

16. NADH dehydrogenase (demethylmenaquinone-8 & 2.8 protons) (rxn10124_c0), EC 7.1.1.2, 1.6.5.3
   3.8 H+ [cytosol] + NADH [cytosol] + 2-Demethylmenaquinone 8 [cytosol] -> NAD [cytosol] + 2.8 H+ [extracellular space] + 2-Demethylmenaquinol 8 [cytosol]
   Genes: (NODE_11_6861_8081 or NODE_8_247835_246216) and NODE_2_279725_281491 and NODE_2_281529_283274 and (NODE_7_201085_202752 or NODE_7_202899_204320) and NODE_7_204490_205722 and NODE_7_196755_197843 and NODE_7_198353_199336

17. NADH dehydrogenase (menaquinone-8 & 0 protons) (rxn08971_c0), EC 7.1.1.2, 1.6.5.3
   H+ + NADH + Menaquinone 8 -> NAD + Menaquinol 8  (cytosol)
   Genes: (NODE_11_6861_8081 or NODE_8_247835_246216) and NODE_2_279725_281491 and NODE_2_281529_283274 and (NODE_7_201085_202752 or NODE_7_202899_204320) and NODE_7_204490_205722 and NODE_7_196755_197843 and NODE_7_198353_199336

18. NADH dehydrogenase (menaquinone-8 & 3 protons) (periplasm) (rxn08973_c0), EC 7.1.1.2, 1.6.5.3
   NAD [cytosol] + 3 H+ [extracellular space] + Menaquinol 8 [cytosol] -> 4 H+ [cytosol] + NADH [cytosol] + Menaquinone 8 [cytosol]
   Genes: (NODE_11_6861_8081 or NODE_8_247835_246216) and NODE_2_279725_281491 and NODE_2_281529_283274 and (NODE_7_201085_202752 or NODE_7_202899_204320) and NODE_7_204490_205722 and NODE_7_196755_197843 and NODE_7_198353_199336

19. NADH dehydrogenase (menaquinone-8 & 2 protons) (rxn10123_c0), EC 7.1.1.2, 1.6.5.3
   3 H+ [cytosol] + NADH [cytosol] + Menaquinone 8 [cytosol] -> NAD [cytosol] + 2 H+ [extracellular space] + Menaquinol 8 [cytosol]
   Genes: (NODE_11_6861_8081 or NODE_8_247835_246216) and NODE_2_279725_281491 and NODE_2_281529_283274 and (NODE_7_201085_202752 or NODE_7_202899_204320) and NODE_7_204490_205722 and NODE_7_196755_197843 and NODE_7_198353_199336